# Valine, leucine and isoleucine degradation - Aeromonas sp. CU5
KEGG pathway aem00280
Organism: Aeromonas sp. CU5 (Prokaryotes > Bacteria > other Gammaproteobacteria > Aeromonas)
The steps and any description are KEGG's general ones. This genome's genes are matched to them by orthology.
Class: Metabolism > Amino acid metabolism

[Leucine degradation, leucine => acetoacetate + acetyl-CoA (module M00036, complete in this genome)]
1) L-Leucine <=> 4-Methyl-2-oxopentanoate. L-Leucine + 2-Oxoglutarate <=> 4-Methyl-2-oxopentanoate + L-Glutamate (R01090, EC 2.6.1.42). Catalysed by branched-chain amino acid aminotransferase: CK911_16310.
2) 4-Methyl-2-oxopentanoate + Enzyme N6-(lipoyl)lysine => [Dihydrolipoyllysine-residue (2-methylpropanoyl)transferase] S-(3-methylbutanoyl)dihydrolipoyllysine. 4-Methyl-2-oxopentanoate + Thiamin diphosphate <=> 3-Methyl-1-hydroxybutyl-ThPP + CO2 (R07601, EC 1.2.4.4). Catalysed by 2-oxoisovalerate dehydrogenase E1 component subunit alpha: pdhA (CK911_03545); 2-oxoisovalerate dehydrogenase E1 component subunit beta: CK911_03550. Then: 3-Methyl-1-hydroxybutyl-ThPP + Enzyme N6-(lipoyl)lysine <=> [Dihydrolipoyllysine-residue (2-methylpropanoyl)transferase] S-(3-methylbutanoyl)dihydrolipoyllysine + Thiamin diphosphate (R07602, EC 1.2.4.4). Catalysed by 2-oxoisovalerate dehydrogenase E1 component subunit alpha: pdhA; 2-oxoisovalerate dehydrogenase E1 component subunit beta: CK911_03550.
3) [Dihydrolipoyllysine-residue (2-methylpropanoyl)transferase] S-(3-methylbutanoyl)dihydrolipoyllysine => 3-Methylbutanoyl-CoA + Enzyme N6-(dihydrolipoyl)lysine. 3-Methylbutanoyl-CoA + Enzyme N6-(dihydrolipoyl)lysine <=> CoA + [Dihydrolipoyllysine-residue (2-methylpropanoyl)transferase] S-(3-methylbutanoyl)dihydrolipoyllysine (R04097, EC 2.3.1.168). Catalysed by 2-oxoisovalerate dehydrogenase E2 component (dihydrolipoyl transacylase): CK911_03555.
4) Enzyme N6-(dihydrolipoyl)lysine => Enzyme N6-(lipoyl)lysine. Enzyme N6-(dihydrolipoyl)lysine + NAD+ <=> Enzyme N6-(lipoyl)lysine + NADH + H+ (R07618, EC 1.8.1.4). Catalysed by dihydrolipoyl dehydrogenase: lpdA (CK911_14755).
5) From the product of step 3: 3-Methylbutanoyl-CoA => 3-Methylcrotonyl-CoA. 3-Methylbutanoyl-CoA + FAD <=> 3-Methylcrotonyl-CoA + FADH2 (R04095, EC 1.3.8.4). Catalysed by isovaleryl-CoA dehydrogenase: CK911_07995.
6) 3-Methylcrotonyl-CoA => 3-Methylglutaconyl-CoA. ATP + 3-Methylcrotonyl-CoA + HCO3- <=> ADP + Orthophosphate + 3-Methylglutaconyl-CoA (R04138, EC 6.4.1.4). Catalysed by 3-methylcrotonyl-CoA carboxylase alpha subunit: CK911_08010; 3-methylcrotonyl-CoA carboxylase beta subunit: CK911_08000.
7) 3-Methylglutaconyl-CoA <=> (S)-3-Hydroxy-3-methylglutaryl-CoA. (S)-3-Hydroxy-3-methylglutaryl-CoA <=> 3-Methylglutaconyl-CoA + H2O (R02085, EC 4.2.1.18). Catalysed by methylglutaconyl-CoA hydratase: CK911_08005.
8) (S)-3-Hydroxy-3-methylglutaryl-CoA => Acetoacetate. (S)-3-Hydroxy-3-methylglutaryl-CoA <=> Acetyl-CoA + Acetoacetate (R01360, EC 4.1.3.4). Catalysed by hydroxymethylglutaryl-CoA lyase: CK911_08015.

[Further reactions]
* 3-Methyl-2-oxobutanoic acid + Thiamin diphosphate => 2-Methyl-1-hydroxypropyl-ThPP. 3-Methyl-2-oxobutanoic acid + Thiamin diphosphate <=> 2-Methyl-1-hydroxypropyl-ThPP + CO2 (R07599, EC 1.2.4.4). Catalysed by 2-oxoisovalerate dehydrogenase E1 component subunit alpha: pdhA; 2-oxoisovalerate dehydrogenase E1 component subunit beta: CK911_03550.
* 2-Methyl-1-hydroxypropyl-ThPP + Enzyme N6-(lipoyl)lysine <=> [Dihydrolipoyllysine-residue (2-methylpropanoyl)transferase] S-(2-methylpropanoyl)dihydrolipoyllysine + Thiamin diphosphate (R07600, EC 1.2.4.4). Catalysed by 2-oxoisovalerate dehydrogenase E1 component subunit alpha: pdhA; 2-oxoisovalerate dehydrogenase E1 component subunit beta: CK911_03550.
* (S)-3-Methyl-2-oxopentanoic acid + Thiamin diphosphate => 2-Methyl-1-hydroxybutyl-ThPP. (S)-3-Methyl-2-oxopentanoic acid + Thiamin diphosphate <=> 2-Methyl-1-hydroxybutyl-ThPP + CO2 (R07603, EC 1.2.4.4). Catalysed by 2-oxoisovalerate dehydrogenase E1 component subunit alpha: pdhA; 2-oxoisovalerate dehydrogenase E1 component subunit beta: CK911_03550.
* Enzyme N6-(lipoyl)lysine + 2-Methyl-1-hydroxybutyl-ThPP => [Dihydrolipoyllysine-residue (2-methylpropanoyl)transferase] S-(2-methylbutanoyl)dihydrolipoyllysine + Thiamin diphosphate. 2-Methyl-1-hydroxybutyl-ThPP + Enzyme N6-(lipoyl)lysine <=> [Dihydrolipoyllysine-residue (2-methylpropanoyl)transferase] S-(2-methylbutanoyl)dihydrolipoyllysine + Thiamin diphosphate (R07604, EC 1.2.4.4). Catalysed by 2-oxoisovalerate dehydrogenase E1 component subunit alpha: pdhA; 2-oxoisovalerate dehydrogenase E1 component subunit beta: CK911_03550.
* [Dihydrolipoyllysine-residue (2-methylpropanoyl)transferase] S-(2-methylbutanoyl)dihydrolipoyllysine => (S)-2-Methylbutanoyl-CoA + Enzyme N6-(dihydrolipoyl)lysine. (S)-2-Methylbutanoyl-CoA + Enzyme N6-(dihydrolipoyl)lysine <=> CoA + [Dihydrolipoyllysine-residue (2-methylpropanoyl)transferase] S-(2-methylbutanoyl)dihydrolipoyllysine (R03174, EC 2.3.1.168). Catalysed by 2-oxoisovalerate dehydrogenase E2 component (dihydrolipoyl transacylase): CK911_03555.
* 2-Methylbut-2-enoyl-CoA => (2S,3S)-3-Hydroxy-2-methylbutanoyl-CoA. (2S,3S)-3-Hydroxy-2-methylbutanoyl-CoA <=> 2-Methylbut-2-enoyl-CoA + H2O (R04204, EC 4.2.1.17). Catalysed by 3-hydroxyacyl-CoA dehydrogenase / enoyl-CoA hydratase / 3-hydroxybutyryl-CoA epimerase: fadJ (CK911_05950); 3-hydroxyacyl-CoA dehydrogenase / enoyl-CoA hydratase / 3-hydroxybutyryl-CoA epimerase / enoyl-CoA isomerase: fadB (CK911_16770).
* (2S,3S)-3-Hydroxy-2-methylbutanoyl-CoA <=> 2-Methylacetoacetyl-CoA. (2S,3S)-3-Hydroxy-2-methylbutanoyl-CoA + NAD+ <=> 2-Methylacetoacetyl-CoA + NADH + H+ (R04203, EC 1.1.1.35). Catalysed by 3-hydroxyacyl-CoA dehydrogenase / enoyl-CoA hydratase / 3-hydroxybutyryl-CoA epimerase: fadJ; 3-hydroxyacyl-CoA dehydrogenase / enoyl-CoA hydratase / 3-hydroxybutyryl-CoA epimerase / enoyl-CoA isomerase: fadB.
* 2-Methylacetoacetyl-CoA => Propanoyl-CoA + Acetyl-CoA. Propanoyl-CoA + Acetyl-CoA <=> CoA + 2-Methylacetoacetyl-CoA (R00927, EC 2.3.1.16). Catalysed by acetyl-CoA acyltransferase: fadI (CK911_05945), CK911_16775.
* Acetyl-CoA <=> Acetoacetyl-CoA. 2 Acetyl-CoA <=> CoA + Acetoacetyl-CoA (R00238, EC 2.3.1.16, 2.3.1.9). Catalysed by acetyl-CoA C-acetyltransferase: CK911_01320, CK911_05885; acetyl-CoA acyltransferase: fadI, CK911_16775.
* [Dihydrolipoyllysine-residue (2-methylpropanoyl)transferase] S-(2-methylpropanoyl)dihydrolipoyllysine => 2-Methylpropanoyl-CoA + Enzyme N6-(dihydrolipoyl)lysine. 2-Methylpropanoyl-CoA + Enzyme N6-(dihydrolipoyl)lysine <=> CoA + [Dihydrolipoyllysine-residue (2-methylpropanoyl)transferase] S-(2-methylpropanoyl)dihydrolipoyllysine (R02662, EC 2.3.1.168). Catalysed by 2-oxoisovalerate dehydrogenase E2 component (dihydrolipoyl transacylase): CK911_03555.
* 2-Methylprop-2-enoyl-CoA => (S)-3-Hydroxyisobutyryl-CoA. 2-Methylprop-2-enoyl-CoA + H2O <=> (S)-3-Hydroxyisobutyryl-CoA (R04224, EC 4.2.1.17). Catalysed by 3-hydroxyacyl-CoA dehydrogenase / enoyl-CoA hydratase / 3-hydroxybutyryl-CoA epimerase: fadJ; 3-hydroxyacyl-CoA dehydrogenase / enoyl-CoA hydratase / 3-hydroxybutyryl-CoA epimerase / enoyl-CoA isomerase: fadB.
* (S)-3-Hydroxyisobutyrate <=> (S)-Methylmalonate semialdehyde. (S)-3-Hydroxyisobutyrate + NAD+ <=> (S)-Methylmalonate semialdehyde + NADH + H+ (R05066, EC 1.1.1.31). Catalysed by 3-hydroxyisobutyrate dehydrogenase: mmsB (CK911_07975).
* 3-Methylcrotonyl-CoA <=> 3-Hydroxyisovaleryl-CoA. 3-Hydroxyisovaleryl-CoA <=> 3-Methylcrotonyl-CoA + H2O (R04137, EC 4.2.1.17). Catalysed by 3-hydroxyacyl-CoA dehydrogenase / enoyl-CoA hydratase / 3-hydroxybutyryl-CoA epimerase: fadJ; 3-hydroxyacyl-CoA dehydrogenase / enoyl-CoA hydratase / 3-hydroxybutyryl-CoA epimerase / enoyl-CoA isomerase: fadB.
* Acetoacetate => Acetoacetyl-CoA. ATP + Acetoacetate + CoA <=> AMP + Diphosphate + Acetoacetyl-CoA (R01357, EC 6.2.1.16). Catalysed by acetoacetyl-CoA synthetase: CK911_16765.
* L-Valine <=> 3-Methyl-2-oxobutanoic acid. L-Valine + 2-Oxoglutarate <=> 3-Methyl-2-oxobutanoic acid + L-Glutamate (R01214, EC 2.6.1.42). Catalysed by branched-chain amino acid aminotransferase: CK911_16310.
* 2-Methyl-3-oxopropanoate => Propanoyl-CoA. 2-Methyl-3-oxopropanoate + CoA + NAD+ <=> Propanoyl-CoA + CO2 + NADH + H+ (R00922, EC 1.2.1.27). Catalysed by malonate-semialdehyde dehydrogenase (acetylating) / methylmalonate-semialdehyde dehydrogenase: mmsA (CK911_16250).
* L-Isoleucine <=> (S)-3-Methyl-2-oxopentanoic acid. L-Isoleucine + 2-Oxoglutarate <=> (S)-3-Methyl-2-oxopentanoic acid + L-Glutamate (R02199, EC 2.6.1.42). Catalysed by branched-chain amino acid aminotransferase: CK911_16310.
* L-3-Aminoisobutanoate <=> (S)-Methylmalonate semialdehyde. L-Alanine + (S)-Methylmalonate semialdehyde <=> Pyruvate + L-3-Aminoisobutanoate (R04187, EC 2.6.1.18). Catalysed by beta-alanine--pyruvate transaminase: CK911_16255.
* L-3-Aminoisobutanoate <=> (S)-Methylmalonate semialdehyde. L-3-Aminoisobutanoate + 2-Oxoglutarate <=> (S)-Methylmalonate semialdehyde + L-Glutamate (R04188, EC 2.6.1.22). Catalysed by 4-aminobutyrate aminotransferase / (S)-3-amino-2-methylpropionate transaminase / 5-aminovalerate transaminase: gabT (CK911_02520).

[Modules complete in this genome]
* Leucine degradation, leucine => acetoacetate + acetyl-CoA (M00036)
